One subsystem of 2702.441 (emmamglass/bacterialvaginosis_interactions), a genome-scale metabolic model of Gardnerella vaginalis: 4 reactions and 3 genes.
The model file names no subsystems; reactions are grouped by the subsystem or pathway that their identifiers have in BiGG, VMH, KEGG or MetaCyc, so a group may be only a fragment of its pathway.
Identifiers like gvg:HMPREF0421_21230 are KEGG genes, often of other species, which seem to stand in for this genome's matching genes.

1. Propionyl-Coa Carboxylase, EC 6.4.1.3
   ATP + Propionyl-CoA + H2CO3 => D-methylmalonyl-CoA + ADP + Phosphate + H+  (cytosol)
   Genes: gvg:HMPREF0421_21230 or gvh:HMPREF9231_0304

2. Valine Transaminase, EC 2.6.1.42, 2.6.1.6
   2-Oxoglutarate + L-Valine <=> L-Glutamate + 3-Methyl-2-oxobutanoate  (cytosol)
   Genes: gvh:HMPREF9231_0841

3. Isoleucine Transaminase, EC 2.6.1.42
   L-Isoleucine + 2-Oxoglutarate <=> 3MOP + L-Glutamate  (cytosol)
   Genes: gvh:HMPREF9231_0841

4. BRANCHED-CHAINAMINOTRANSFERLEU-RXN, EC 2.6.1.42, 2.6.1.6, 2.6.1.67
   L-Leucine + 2-Oxoglutarate <=> 4MOP + L-Glutamate  (cytosol)
   Genes: gvh:HMPREF9231_0841

Genes: gvg:HMPREF0421_21230, gvh:HMPREF9231_0304, gvh:HMPREF9231_0841

Subsystem: Valine, leucine and isoleucine degradation